Lactobacillus parabuchneri strain FAM21835 (Tjmoutinho/Lactobacillus): Glycolysis / Gluconeogenesis
Organism: Lentilactobacillus parabuchneri
18 reactions and 26 genes.
The model file names no subsystems; reactions are grouped by the subsystem or pathway that their identifiers have in BiGG, VMH, KEGG or MetaCyc, so a group may be only a fragment of its pathway.

1. ITP:oxaloacetate carboxy-lyase (adding ITP; phosphoenolpyruvate-forming) (rxn00519_c), EC 4.1.1.32
   Oxaloacetate + ITP ⇌ CO2 + Phosphoenolpyruvate + IDP  (cytosol)
   Genes: 152331_._24_._peg_._2156

2. ATP:pyruvate 2-O-phosphotransferase (rxn00148_c), EC 2.7.1.40
   ATP + Pyruvate ⇌ ADP + Phosphoenolpyruvate + H+  (cytosol)
   Genes: 152331_._24_._peg_._2264

3. 2-phospho-D-glycerate hydro-lyase (phosphoenolpyruvate-forming) (rxn00459_c), EC 4.2.1.11
   2-Phospho-D-glycerate ⇌ H2O + Phosphoenolpyruvate  (cytosol)
   Genes: 152331_._24_._peg_._1904

4. D-Glyceraldehyde-3-phosphate:NAD+ oxidoreductase(phosphorylating) (rxn00781_c), EC 1.2.1.12, 1.2.1.59
   NAD + Phosphate + Glyceraldehyde3-phosphate ⇌ NADH + H+ + 1,3-Bisphospho-D-glycerate  (cytosol)
   Genes: 152331_._24_._peg_._1022 or 152331_._24_._peg_._1901

5. ATP:3-phospho-D-glycerate 1-phosphotransferase (rxn01100_c), EC 2.7.2.3
   ATP + 3-Phosphoglycerate ⇌ ADP + 1,3-Bisphospho-D-glycerate  (cytosol)
   Genes: 152331_._24_._peg_._1902

6. GTP:oxaloacetate carboxy-lyase (adding GTP;phosphoenolpyruvate-forming) (rxn00305_c), EC 4.1.1.32
   Oxaloacetate + GTP → CO2 + GDP + Phosphoenolpyruvate  (cytosol)
   Genes: 152331_._24_._peg_._2156

7. (S)-Lactate:NAD+ oxidoreductase (rxn00499_c), EC 1.1.1.27
   NAD + L-Lactate ⇌ NADH + Pyruvate + H+  (cytosol)
   Genes: (152331_._24_._peg_._1724 or 152331_._24_._peg_._608 or 152331_._24_._peg_._612) or (152331_._24_._peg_._1724 or 152331_._24_._peg_._608 or 152331_._24_._peg_._612)

8. pyruvate:thiamin diphosphate acetaldehydetransferase (decarboxylating) (rxn00011_c), EC 1.2.4.1, 2.2.1.6, 4.1.1.1
   Pyruvate + TPP + H+ → CO2 + 2-Hydroxyethyl-ThPP  (cytosol)
   Genes: 152331_._24_._peg_._868 or (152331_._24_._peg_._142 and 152331_._24_._peg_._143)

9. 2-(alpha-Hydroxyethyl)thiamine diphosphate:lipoamide (rxn02342_c), EC 1.2.4.1
   Lipoamide + 2-Hydroxyethyl-ThPP ⇌ TPP + S-Acetyldihydrolipoamide  (cytosol)
   Genes: 152331_._24_._peg_._142 and 152331_._24_._peg_._143

10. acetyl-CoA:enzyme N6-(dihydrolipoyl)lysine S-acetyltransferase (rxn01871_c), EC 2.3.1.12
   Acetyl-CoA + Dihydrolipoamide ⇌ CoA + S-Acetyldihydrolipoamide  (cytosol)
   Genes: 152331_._24_._peg_._141

11. D-glyceraldehyde-3-phosphate aldose-ketose-isomerase (rxn00747_c), EC 5.3.1.1
   Glyceraldehyde3-phosphate ⇌ Glycerone-phosphate  (cytosol)
   Genes: 152331_._24_._peg_._1903

12. ATP:beta-D-glucose 6-phosphotransferase (rxn01169_c), EC 2.7.1.1, 2.7.1.2
   ATP + beta-D-Glucose ⇌ ADP + H+ + beta-D-Glucose 6-phosphate  (cytosol)
   Genes: 152331_._24_._peg_._2126

13. beta-D-Glucose 6-phosphate ketol-isomerase (rxn02380_c), EC 5.3.1.9
   beta-D-Glucose 6-phosphate ⇌ D-fructose-6-phosphate  (cytosol)
   Genes: 152331_._24_._peg_._1248

14. alpha-D-Glucose 6-phosphate ketol-isomerase (rxn01977_c), EC 5.1.3.15, 5.3.1.9
   D-glucose-6-phosphate ⇌ beta-D-Glucose 6-phosphate  (cytosol)
   Genes: 152331_._24_._peg_._1248

15. D-Glucose-1-phosphate:D-glucose-1-phosphate 6-phosphotransferase (rxn00705_c), EC 2.7.1.41
   2 H+ + 2 Glucose-1-phosphate ⇌ D-Glucose + alpha-D-glucose-1,6-biphosphate  (cytosol)
   Genes: 152331_._24_._peg_._241

16. 2-Phospho-D-glycerate 2,3-phosphomutase (rxn01106_c), EC 5.4.2.1, 5.4.2.11, 5.4.2.12
   2-Phospho-D-glycerate ⇌ 3-Phosphoglycerate  (cytosol)
   Genes: 152331_._24_._peg_._1816 or 152331_._24_._peg_._278

17. Ethanol:NAD+ oxidoreductase (rxn00543_c), EC 1.1.1.1, 1.1.1.71
   NAD + Ethanol ⇌ NADH + H+ + Acetaldehyde  (cytosol)
   Genes: (152331_._24_._peg_._1511 or 152331_._24_._peg_._1897 or 152331_._24_._peg_._2105 or 152331_._24_._peg_._68 or 152331_._24_._peg_._950) or (152331_._24_._peg_._1511 or 152331_._24_._peg_._1897 or 152331_._24_._peg_._2105 or 152331_._24_._peg_._68 or 152331_._24_._peg_._950)

18. alpha-D-Glucose 1-phosphate 1,6-phosphomutase (rxn00704_c), EC 5.4.2.2, 5.4.2.5
   Glucose-1-phosphate ⇌ D-glucose-6-phosphate  (cytosol)
   Genes: 152331_._24_._peg_._1030 or 152331_._24_._peg_._1962

Genes: 152331_._24_._peg_._142, 152331_._24_._peg_._143, 152331_._24_._peg_._2156, 152331_._24_._peg_._2264, 152331_._24_._peg_._1022, 152331_._24_._peg_._1901, 152331_._24_._peg_._1248, 152331_._24_._peg_._1724, 152331_._24_._peg_._608, 152331_._24_._peg_._612, 152331_._24_._peg_._1903, 152331_._24_._peg_._141, 152331_._24_._peg_._2126, 152331_._24_._peg_._241, 152331_._24_._peg_._1902, 152331_._24_._peg_._1816, 152331_._24_._peg_._278, 152331_._24_._peg_._1511, 152331_._24_._peg_._1897, 152331_._24_._peg_._2105, 152331_._24_._peg_._68, 152331_._24_._peg_._950, 152331_._24_._peg_._868, 152331_._24_._peg_._1904, 152331_._24_._peg_._1030, 152331_._24_._peg_._1962